# Cardiolipin Biosynthesis CL(13:0/a-13:0/i-13:0/22:0) (SMP0270669, PW272463)

Organism: Mus musculus
Category: Metabolite Pathway / Metabolic
Propagated by homology from PW197973

## Reactions among these elements
1. Dihydroxyacetone phosphate + NADH => Glycerol 3-phosphate + NAD; catalysed by Glycerol-3-phosphate dehydrogenase [NAD(+)], cytoplasmic (Gpd1)

## Proteins
Glycerol-3-phosphate dehydrogenase [NAD(+)], cytoplasmic (Gpd1, P13707); Glycerol-3-phosphate dehydrogenase [NAD(+)], cytoplasmic (Gpd1, Q5DTS5); 1-Acyl-sn-glycerol-3-phosphate acyltransferase epsilon (Agpat5, Q9D1E8); 1-acyl-sn-glycerol-3-phosphate acyltransferase epsilon (Agpat5, Q8CGN6); Phosphatidate cytidylyltransferase 2 (Cds2, Q99L43); Phosphatidate cytidylyltransferase 2 (Cds2, Q6NSU1); CDP-diacylglycerol--glycerol-3-phosphate 3-phosphatidyltransferase, mitochondrial (Pgs1, Q8BHF7); CDP-diacylglycerol--glycerol-3-phosphate 3-phosphatidyltransferase, mitochondrial (Pgs1, Q8R4R7); Phosphatidylglycerophosphatase and protein-tyrosine phosphatase 1 (Ptpmt1, Q66GT5); Phosphatidylglycerophosphatase and protein-tyrosine phosphatase 1 (Ptpmt1, Q9D622); Glycerol-3-phosphate acyltransferase; Cardiolipin synthase

## Genes in the diagram
Gpam, Crls1

## Metabolites
Anteisotridecanoyl-CoA; Coenzyme A; Cytidine monophosphate; Cytidine triphosphate; Dihydroxyacetone phosphate; Glycerol 3-phosphate; Hydrogen Ion; NAD; NADH; PG(16:0/16:0); Phosphate; Pyrophosphate; Tridecanoyl-CoA; Water

## Description
Cardiolipin (CL) is an important component of the inner mitochondrial membrane where it constitutes about 20% of the total lipid composition. It is essential for the optimal function of numerous enzymes that are involved in mitochondrial energy metabolism (Wikipedia). Cardiolipin biosynthesis occurs mainly in the mitochondria, but there also exists an alternative synthesis route for CDP-diacylglycerol that takes place in the endoplasmic reticulum. This second route may supplement this pathway. All membrane-localized enzymes are coloured dark green in the image. First, dihydroxyacetone phosphate (or glycerone phosphate) from glycolysis is used by the cytosolic enzyme glycerol-3-phosphate dehydrogenase [NAD(+)] to synthesize sn-glycerol 3-phosphate. Second, the mitochondrial outer membrane enzyme glycerol-3-phosphate acyltransferase esterifies an acyl-group to the sn-1 position of sn-glycerol 3-phosphate to form 1-acyl-sn-glycerol 3-phosphate (lysophosphatidic acid or LPA). Third, the enzyme 1-acyl-sn-glycerol-3-phosphate acyltransferase converts LPA into phosphatidic acid (PA or 1,2-diacyl-sn-glycerol 3-phosphate) by esterifying an acyl-group to the sn-2 position of the glycerol backbone. PA is then transferred to the inner mitochondrial membrane to continue cardiolipin synthesis. Fourth, magnesium-dependent phosphatidate cytidylyltransferase catalyzes the conversion of PA into CDP-diacylglycerol. Fifth, CDP-diacylglycerol--glycerol-3-phosphate 3-phosphatidyltransferase synthesizes phosphatidylglycerophosphate (PGP). Sixth, phosphatidylglycerophosphatase and protein-tyrosine phosphatase dephosphorylates PGP to form phosphatidylglycerol (PG). Last, cardiolipin synthase catalyzes the synthesis of cardiolipin by transferring a phosphatidyl group from a second CDP-diacylglycerol to PG. It requires a divalent metal cation cofactor.

## References
PMID 3027100, PMID 3755721, PMID 3015943, PMID 1721057, PMID 16682971, PMID 16141072